Result_S_aureus_iSB619 (ankueken/SCC): Fatty Acid Synthesis
Organism: Staphylococcus aureus subsp. aureus N315
8 reactions and 2 genes.

reaction | equation | compartment | EC | gene rule | PMID
b-ketoacyl synthetase (Iso-C14:0) | 14 H+ + Isobutyryl-CoA + 5 Malonyl-CoA + 10 Nicotinamide adenine dinucleotide phosphate - reduced -> 5 CO2 + 6 Coenzyme A + Fatty acid (Iso-C14:0) + 4 H2O + 10 Nicotinamide adenine dinucleotide phosphate | cytosol | 2.3.1.41 | SA0842 and SA0843 | -
b-ketoacyl synthetase (Iso-C17:0) | 17 H+ + Isovaleryl-CoA + 6 Malonyl-CoA + 12 Nicotinamide adenine dinucleotide phosphate - reduced -> 6 CO2 + 7 Coenzyme A + Fatty acid (Iso-C17:0) + 5 H2O + 12 Nicotinamide adenine dinucleotide phosphate | cytosol | 2.3.1.41 | SA0842 and SA0843 | -
b-ketoacyl synthetase (Anteiso-C17:0) | 2-Methylbutanoyl-CoA + 17 H+ + 6 Malonyl-CoA + 12 Nicotinamide adenine dinucleotide phosphate - reduced -> 6 CO2 + 7 Coenzyme A + Fatty acid (Anteiso-C17:0) + 5 H2O + 12 Nicotinamide adenine dinucleotide phosphate | cytosol | 2.3.1.41 | SA0842 and SA0843 | -
b-ketoacyl synthetase (octadecanoate) | Acetyl-CoA + 23 H+ + 8 Malonyl-CoA + 16 Nicotinamide adenine dinucleotide phosphate - reduced -> 8 CO2 + 9 Coenzyme A + 7 H2O + 16 Nicotinamide adenine dinucleotide phosphate + octadecanoate (n-C18:0) | cytosol | 2.3.1.41 | SA0842 and SA0843 | -
b-ketoacyl synthetase (Iso-C15:0) | 14 H+ + Isovaleryl-CoA + 5 Malonyl-CoA + 10 Nicotinamide adenine dinucleotide phosphate - reduced -> 5 CO2 + 6 Coenzyme A + Fatty acid (Iso-C15:0) + 4 H2O + 10 Nicotinamide adenine dinucleotide phosphate | cytosol | 2.3.1.41 | SA0842 and SA0843 | -
b-ketoacyl synthetase (Anteiso-C15:0) | 2-Methylbutanoyl-CoA + 14 H+ + 5 Malonyl-CoA + 10 Nicotinamide adenine dinucleotide phosphate - reduced -> 5 CO2 + 6 Coenzyme A + Fatty acid (Anteiso-C15:0) + 4 H2O + 10 Nicotinamide adenine dinucleotide phosphate | cytosol | 2.3.1.41 | SA0842 and SA0843 | -
b-ketoacyl synthetase (Iso-C16:0) | 17 H+ + Isobutyryl-CoA + 6 Malonyl-CoA + 12 Nicotinamide adenine dinucleotide phosphate - reduced -> 6 CO2 + 7 Coenzyme A + Fatty acid (iso-C16:0) + 5 H2O + 12 Nicotinamide adenine dinucleotide phosphate | cytosol | 2.3.1.41 | SA0842 and SA0843 | -
b-ketoacyl synthetase (palmitate, n-C16:0) | Acetyl-CoA + 20 H+ + 7 Malonyl-CoA + 14 Nicotinamide adenine dinucleotide phosphate - reduced -> 7 CO2 + 8 Coenzyme A + 6 H2O + Hexadecanoate (n-C16:0) + 14 Nicotinamide adenine dinucleotide phosphate | cytosol | 2.3.1.41 | SA0842 and SA0843 | -

Genes: SA0842, SA0843